Valine, leucine and isoleucine degradation in Variovorax paradoxus EPS
Subsystem of Variovorax_paradoxus_EPS_SEED_model (yw595/SEED), a genome-scale metabolic model of Variovorax paradoxus EPS. It holds 15 reactions and 45 genes.
The model file names no subsystems; reactions are grouped by the subsystem or pathway that their identifiers have in BiGG, VMH, KEGG or MetaCyc, so a group may be only a fragment of its pathway.

- 2-Oxoglutarate + L-Isoleucine <=> L-Glutamate + 3MOP in the cytosol. L-Isoleucine:2-oxoglutarate aminotransferase (EC 2.6.1.42), encoded by peg.263.
- 2-Oxoglutarate + L-Leucine <=> L-Glutamate + 4MOP in the cytosol. L-Leucine:2-oxoglutarate aminotransferase (EC 2.6.1.6), encoded by peg.263.
- 2-Oxoglutarate + L-Valine <=> L-Glutamate + 3-Methyl-2-oxobutanoate in the cytosol. L-Valine:2-oxoglutarate aminotransferase (EC 2.6.1.6), encoded by peg.263.
- H2O + Methacrylyl-CoA <=> (S)-3-Hydroxyisobutyryl-CoA in the cytosol. (S)-3-Hydroxyisobutyryl-CoA hydro-lyase (EC 4.2.1.17), encoded by (peg.909) or (peg.2303) or (peg.86) or (peg.2163) or (peg.1410) or (peg.46) or (peg.864) or (peg.5699) or (peg.3439) or (peg.1368) or (peg.3948) or (peg.905) or (peg.2717) or (peg.5825) or (peg.4246) or (peg.479) or (peg.871) or (peg.3226) or (peg.5127) or (peg.3340) or (peg.2257).
- H2O + (S)-3-Hydroxyisobutyryl-CoA => CoA + H+ + 3-Hydroxyisobutyrate in the cytosol. (S)-3-Hydroxyisobutyryl-CoA hydrolase (EC 3.1.2.4), encoded by peg.2438.
- HMG-CoA <=> H2O + 3-Methylglutaconyl-CoA in the cytosol. (S)-3-Hydroxy-3-methylglutaryl-CoA hydro-lyase (EC 4.2.1.18), encoded by peg.5422.
- ATP + H2CO3 + Dimethylacryloyl-CoA <=> ADP + Phosphate + H+ + 3-Methylglutaconyl-CoA in the cytosol. 3-Methylcrotonoyl-CoA:carbon-dioxide ligase (ADP-forming) (EC 6.4.1.4), encoded by peg.5420 and peg.5423.
- NAD + 2-methyl-3-hydroxy-butyryl-CoA <=> NADH + H+ + 2-Methylacetoacetyl-CoA in the cytosol. (2S,3S)-3-hydroxy-2-methylbutanoyl-CoA:NAD+ oxidoreductase (EC 1.1.1.35), encoded by (peg.909) or (peg.89) or (peg.864) or (peg.3339) or (peg.3226) or (peg.1685).
- Acetyl-CoA + Propionyl-CoA <=> CoA + 2-Methylacetoacetyl-CoA in the cytosol. Propanoyl-CoA:acetyl-CoA C-acyltransferase (EC 2.3.1.16), encoded by (peg.5328) or (peg.866) or (peg.3224) or (peg.3913) or (peg.2153) or (peg.752) or (peg.2192) or (peg.908).
- FAD + Isovaleryl-CoA <=> FADH2 + Dimethylacryloyl-CoA in the cytosol. 3-Methylbutanoyl-CoA:(acceptor) 2,3-oxidoreductase (EC 1.3.99.3), encoded by (peg.344) or (peg.5425).
- L-methylmalonyl-CoA <=> Succinyl-CoA in the cytosol. (R)-2-Methyl-3-oxopropanoyl-CoA CoA-carbonylmutase (EC 5.4.99.2), encoded by peg.3818.
- L-Alanine + 3-Oxo-2-methylpropanoate <=> Pyruvate + L-3-Amino-isobutyrate in the cytosol. L-Alanine:3-oxopropanoate aminotransferase (EC 2.6.1.18), encoded by (peg.1786) or (peg.5514).
- 2-methyl-3-hydroxy-butyryl-CoA <=> H2O + Tiglyl-CoA in the cytosol. (2S,3S)-3-Hydroxy-2-methylbutanoyl-CoA hydro-liase (EC 4.2.1.17), encoded by (peg.909) or (peg.2303) or (peg.86) or (peg.2163) or (peg.1410) or (peg.46) or (peg.864) or (peg.5699) or (peg.3439) or (peg.1368) or (peg.3948) or (peg.905) or (peg.2717) or (peg.5825) or (peg.4246) or (peg.479) or (peg.871) or (peg.3226) or (peg.5127) or (peg.3340) or (peg.2257).
- ATP + Propionyl-CoA + H2CO3 => ADP + Phosphate + H+ + D-methylmalonyl-CoA in the cytosol. Propanoyl-CoA:carbon-dioxide ligase (ADP-forming) (EC 6.4.1.3), encoded by peg.3814 and peg.3815.
- L-methylmalonyl-CoA <=> D-methylmalonyl-CoA in the cytosol. (R)-2-Methyl-3-oxopropanoyl-CoA 2-epimerase (EC 5.1.99.1), encoded by peg.3812.